Butanoate metabolism in Thermaerobacter marianensis (strain ATCC 700841 / DSM 12885 / JCM 10246 / 7p75a)
Subsystem of Path2Models BMID000000140967, a genome-scale metabolic model of Thermaerobacter marianensis (strain ATCC 700841 / DSM 12885 / JCM 10246 / 7p75a). It holds 26 reactions and 37 genes.
The model assigns no subsystems; reactions are grouped by the KEGG pathway of their KEGG reaction, so a group may be only a fragment of its pathway. Arrows are two-way because the pipeline did not curate directions.

- H(+) + NADH(2-) + acetoacetyl-CoA(4-) <-> (S)-3-hydroxybutanoyl-CoA(4-) + NAD(+) in the intracellular. (S)-3-Hydroxybutanoyl-CoA:NAD+ oxidoreductase (EC 1.1.1.157, 1.1.1.211, 1.1.1.35), encoded by Tmar_0897 or Tmar_2130. KEGG R01975.
- H2O + crotonoyl-CoA(4-) <-> (S)-3-hydroxybutanoyl-CoA(4-) in the intracellular. (S)-3-Hydroxybutanoyl-CoA hydro-lyase (EC 4.2.1.-, 4.2.1.116, 4.2.1.17, 4.2.1.55), encoded by Tmar_1085 or Tmar_1408 or MetaCyc_GHKT_554_MONOMER or MetaCyc_GHKT_1121_MONOMER or MetaCyc_GHKT_1521_MONOMER or MetaCyc_GHKT_1790_MONOMER. KEGG R03026.
- H(+) + acetoacetyl-CoA(4-) + NADPH <-> (S)-3-hydroxybutanoyl-CoA(4-) + NADP(+) in the intracellular. (S)-3-Hydroxybutanoyl-CoA:NADP+ oxidoreductase (EC 1.1.1.157, 1.1.1.35), encoded by Tmar_2130 or Tmar_0897. KEGG R01976.
- 2 H(+) + succinate(2-) + NADPH <-> 4-oxobutanoate + H2O + NADP(+) in the intracellular. Succinate-semialdehyde:NADP+ oxidoreductase (EC 1.2.1.16, 1.2.1.79), encoded by MetaCyc_GHKT_1552_MONOMER or MetaCyc_GHKT_1125_MONOMER. KEGG R00714.
- H(+) + butanal + NADPH <-> butan-1-ol + NADP(+) in the intracellular. R03545 (EC 1.1.1.-), no gene assigned. KEGG R03545.
- H(+) + NADH(2-) + butanal <-> butan-1-ol + NAD(+) in the intracellular. R03544 (EC 1.1.1.-), encoded by MetaCyc_GHKT_1902_MONOMER. KEGG R03544.
- H(+) + NADH(2-) + butanoyl-CoA <-> butanal + CoA + NAD(+) in the intracellular. butanal:NAD+ oxidoreductase (CoA-acylating) (EC 1.2.1.10, 1.2.1.57), encoded by Tmar_1780. KEGG R01172.
- H(+) + butanoyl-CoA + NADPH <-> butanal + CoA + NADP(+) in the intracellular. butanal:NADP+ oxidoreductase (CoA-acylating) (EC 1.2.1.10, 1.2.1.57), no gene assigned. KEGG R01173.
- 2 H(+) + NADH(2-) + succinate(2-) <-> 4-oxobutanoate + H2O + NAD(+) in the intracellular. Succinate-semialdehyde:NAD+ oxidoreductase (EC 1.2.1.16, 1.2.1.24), encoded by MetaCyc_GHKT_1970_MONOMER. KEGG R00713.
- H(+) + NADH(2-) + 4-oxobutanoate <-> 4-hydroxybutyrate + NAD(+) in the intracellular. 4-Hydroxybutanoate:NAD+ oxidoreductase (EC 1.1.1.61), no gene assigned. KEGG R01644.
- acetyl-CoA(4-) + 4-hydroxybutyrate <-> 4-hydroxybutyryl-CoA(4-) + acetate in the intracellular. acetyl-CoA: 4-hydroxybutanoate CoA transferase (EC 2.8.3.-), no gene assigned. KEGG R05336.
- H2O + vinylacetyl-CoA(4-) <-> 4-hydroxybutyryl-CoA(4-) in the intracellular. 4-hydroxybutanoyl-CoA hydro-lyase (EC 4.2.1.120), encoded by MetaCyc_GHKT_1857_MONOMER. KEGG R05337.
- acetyl-CoA(4-) + butyrate <-> butanoyl-CoA + acetate in the intracellular. Butanoyl-CoA:acetate CoA-transferase (EC 2.8.3.8), no gene assigned. KEGG R01179.
- CoA + butanoyl phosphate(2-) <-> butanoyl-CoA + phosphate in the intracellular. butanoyl-CoA:phosphate butanoyltransferase (EC 2.3.1.19), no gene assigned. KEGG R01174.
- 4-oxobutanoate + L-glutamate <-> 4-aminobutanoate + 2-oxoglutarate in the intracellular. 4-aminobutanoate:2-oxoglutarate aminotransferase (EC 2.6.1.19), encoded by Tmar_2332 or MetaCyc_GHKT_2391_MONOMER. KEGG R01648.
- 4-oxobutanoate + L-alanine zwitterion <-> 4-aminobutanoate + pyruvate in the intracellular. 4-aminobutyrate transaminase (pyruvate dependent) (EC 2.6.1.-, 2.6.1.96), encoded by Tmar_2332. KEGG R10178.
- H(+) + 2 pyruvate <-> CO(2) + 2-acetyllactate in the intracellular. pyruvate:pyruvate acetaldehydetransferase (decarboxylating) (EC 2.2.1.6, 4.1.3.18), encoded by Tmar_1342 or Tmar_1771 or Tmar_1778 or Tmar_1869 or MetaCyc_GHKT_1810_MONOMER or MetaCyc_GHKT_1817_MONOMER. KEGG R00006, R00226.
- H(+) + CO(2) + reduced ferredoxin + acetyl-CoA(4-) <-> CoA + oxidized ferredoxin + pyruvate in the intracellular. pyruvate:ferredoxin 2-oxidoreductase (CoA-acetylating) (EC 1.2.7.-, 1.2.7.1), encoded by Tmar_1670 or Tmar_1671 or Tmar_1672 or Tmar_1673 or MetaCyc_GHKT_1408_MONOMER or MetaCyc_GHKT_1471_MONOMER. KEGG R01196.
- CoA + pyruvate <-> acetyl-CoA(4-) + formate in the intracellular. Acetyl-CoA:formate C-acetyltransferase (EC 1.97.1.4, 2.3.1.54), encoded by Tmar_1670 or Tmar_1671 or Tmar_1672 or Tmar_1673. KEGG R00212.
- CoA + acetoacetyl-CoA(4-) <-> 2 acetyl-CoA(4-) in the intracellular. Acetyl-CoA:acetyl-CoA C-acetyltransferase (EC 2.3.1.16, 2.3.1.9), encoded by Tmar_0274. KEGG R00238.
- acetoacetate + acetyl-CoA(4-) <-> (3S)-3-hydroxy-3-methylglutaryl-CoA(5-) in the intracellular. (S)-3-hydroxy-3-methylglutaryl-CoA acetoacetate-lyase (acetyl-CoA-forming) (EC 4.1.3.4), encoded by Tmar_1049 or MetaCyc_GHKT_1085_MONOMER. KEGG R01360.
- diphosphate(3-) + acetoacetyl-CoA(4-) + AMP <-> CoA + acetoacetate + ATP in the intracellular. Acetoacetate:CoA ligase (AMP-forming) (EC 6.2.1.16), encoded by Tmar_2008. KEGG R01357.
- succinate(2-) + Ubiquinone <-> Ubiquinol + fumarate(2-) in the intracellular. Succinate:ubiquinone oxidoreductase (EC 1.3.5.1), encoded by Tmar_0118 or Tmar_0119 or Tmar_0120 or Tmar_0121. KEGG R02164.
- H2O + crotonoyl-CoA(4-) <-> (R)-3-hydroxybutanoyl-CoA(4-) in the intracellular. (3R)-3-Hydroxybutanoyl-CoA hydro-lyase (EC 1.1.1.36, 4.2.1.55), encoded by MetaCyc_GHKT_1447_MONOMER. KEGG R03027.
- crotonoyl-CoA(4-) <-> vinylacetyl-CoA(4-) in the intracellular. Vinylacetyl-CoA delta3-delta2-isomerase (EC 5.3.3.3), encoded by MetaCyc_GHKT_1857_MONOMER. KEGG R03031.
- ATP + butyrate <-> butanoyl phosphate(2-) + ADP in the intracellular. ATP:butanoate 1-phosphotransferase (EC 2.7.2.7), no gene assigned. KEGG R01688.

Genes: Tmar_0897, Tmar_2130, Tmar_1085, Tmar_1408, MetaCyc_GHKT_554_MONOMER, MetaCyc_GHKT_1121_MONOMER, MetaCyc_GHKT_1521_MONOMER, MetaCyc_GHKT_1790_MONOMER, Tmar_0274, Tmar_1049, MetaCyc_GHKT_1085_MONOMER, Tmar_2332, MetaCyc_GHKT_2391_MONOMER, Tmar_1342, Tmar_1771, Tmar_1778, Tmar_1869, MetaCyc_GHKT_1810_MONOMER, MetaCyc_GHKT_1817_MONOMER, Tmar_2008, Tmar_1780, Tmar_1670, Tmar_1671, Tmar_1672, Tmar_1673, MetaCyc_GHKT_1408_MONOMER, MetaCyc_GHKT_1471_MONOMER, Tmar_0118, Tmar_0119, Tmar_0120, Tmar_0121, MetaCyc_GHKT_1447_MONOMER, MetaCyc_GHKT_1552_MONOMER, MetaCyc_GHKT_1125_MONOMER, MetaCyc_GHKT_1970_MONOMER, MetaCyc_GHKT_1857_MONOMER, MetaCyc_GHKT_1902_MONOMER